KBase model GCF_000330885.1: Cysteine and methionine metabolism
Organism: Rhizobium tropici CIAT 899
18 reactions and 22 genes.
The model file names no subsystems; reactions are grouped by the subsystem or pathway that their identifiers have in BiGG, VMH, KEGG or MetaCyc, so a group may be only a fragment of its pathway.

1. acetyl-CoA:L-serine O-acetyltransferase, EC 2.3.1.30
   Acetyl-CoA + L-Serine => CoA + O-Acetyl-L-serine  (cytosol)
   Genes: RTCIAT899_RS02915 and RTCIAT899_RS15295 and RTCIAT899_RS08355

2. O3-acetyl-L-serine:hydrogen-sulfide 2-amino-2-carboxyethyltransferase, EC 2.5.1.47, 2.5.1.65
   H2S + O-Acetyl-L-serine => Acetate + L-Cysteine  (cytosol)
   Genes: RTCIAT899_RS01990 or RTCIAT899_RS07720

3. O-Acetyl-L-homoserine succinate-lyase (adding cysteine), EC 2.5.1.48
   L-Cysteine + O-Acetyl-L-homoserine <=> Acetate + H+ + Cystathionine  (cytosol)
   Genes: RTCIAT899_RS27115 and RTCIAT899_RS27640 and RTCIAT899_RS29625

4. L-Cysteine hydrogen-sulfide-lyase (deaminating; pyruvate-forming), EC 4.1.99.1, 4.4.1.1, 4.4.1.28
   H2O + L-Cysteine => NH3 + Pyruvate + H+ + H2S  (cytosol)
   Genes: RTCIAT899_RS08330 and RTCIAT899_RS20290

5. O4-succinyl-L-homoserine:hydrogen sulfide S-(3-amino-3-carboxypropyl)transferase, EC 2.5.1.-, 2.5.1.48
   H2S + O-Succinyl-L-homoserine => Succinate + Homocysteine  (cytosol)
   Genes: RTCIAT899_RS06645 and RTCIAT899_RS02890

6. S-Adenosyl-L-methionine:L-homocysteine S-methyltransferase, EC 2.1.1.10
   S-Adenosyl-L-methionine + Homocysteine => S-Adenosyl-homocysteine + L-Methionine + H+  (cytosol)
   Genes: RTCIAT899_RS23900

7. S-Adenosyl-L-homocysteine homocysteinylribohydrolase, EC 3.2.2.9
   H2O + S-Adenosyl-homocysteine <=> Adenine + S-Ribosylhomocysteine  (cytosol)
   Genes: RTCIAT899_RS01855

8. Methylthioadenosine methylthioribohydrolase, EC 3.2.2.16, 3.2.2.9
   H2O + 5-Methylthioadenosine <=> Adenine + 5-Methylthio-D-ribose  (cytosol)
   Genes: RTCIAT899_RS01855

9. S-Adenosyl-L-homocysteine hydrolase, EC 3.3.1.1
   H2O + S-Adenosyl-homocysteine <=> Homocysteine + Adenosine  (cytosol)
   Genes: RTCIAT899_RS00175 and RTCIAT899_RS03805

10. 5-Methyltetrahydrofolate:L-homocysteine S-methyltransferase, EC 2.1.1.13
   Homocysteine + 5-Methyltetrahydrofolate <=> L-Methionine + Tetrahydrofolate  (cytosol)
   Genes: RTCIAT899_RS11515

11. ATP:L-methionine S-adenosyltransferase, EC 2.5.1.6
   H2O + ATP + L-Methionine => Phosphate + PPi + S-Adenosyl-L-methionine + H+  (cytosol)
   Genes: RTCIAT899_RS02430

12. S-adenosyl-L-methionine carboxy-lyase [(5-deoxy-5-adenosyl)(3-aminopropyl)methylsulfonium-forming], EC 4.1.1.50
   S-Adenosyl-L-methionine + H+ => CO2 + S-Adenosylmethioninamine  (cytosol)

13. S-Adenosylmethioninamine:putrescine 3-aminopropyltransferase, EC 2.5.1.16
   Putrescine + S-Adenosylmethioninamine => H+ + 5-Methylthioadenosine + Spermidine  (cytosol)
   Genes: RTCIAT899_RS02145

14. L-methionine:oxidized-thioredoxin S-oxidoreductase, EC 1.8.4.13, 1.8.4.14
   H2O + L-Methionine + trdox <=> L-Methionine S-oxide + trdrd  (cytosol)
   Genes: RTCIAT899_RS04840 and RTCIAT899_RS15845

15. O-acetyl-L-homoserine acetate-lyase (L-homocysteine forming)
   H2S2O3 + O-Acetyl-L-homoserine + trdrd => Acetate + H+ + Sulfite + Homocysteine + trdox  (cytosol)
   Genes: RTCIAT899_RS06645 and RTCIAT899_RS02890

16. O-acetyl-L-homoserine:hydrogen sulfide S-(3-amino-3-carboxypropyl)transferase, EC 2.5.1.49, 4.2.99.10
   H2S + O-Acetyl-L-homoserine => Acetate + Homocysteine  (cytosol)
   Genes: RTCIAT899_RS06645 and RTCIAT899_RS02890

17. Succinyl-CoA:L-homoserine O-succinyltransferase, EC 2.3.1.46
   Succinyl-CoA + L-Homoserine => CoA + O-Succinyl-L-homoserine  (cytosol)
   Genes: RTCIAT899_RS17755

18. O-Succinyl-L-homoserine succinate-lyase (deaminating; 2-oxobutanoate-forming), EC 2.5.1.48, 4.3.1.-
   H2O + O-Succinyl-L-homoserine => NH3 + Succinate + H+ + 2-Oxobutyrate  (cytosol)
   Genes: RTCIAT899_RS27115 and RTCIAT899_RS27640 and RTCIAT899_RS29625